AGORA2 Escherichia coli P0304816 9: Valine, leucine, and isoleucine metabolism
Organism: Escherichia coli P0304816 9
29 reactions and 28 genes.

- 2 isobutyryl-CoA(4-) + O2 → 2 2-Methylprop-2-enoyl-CoA + 2 Water in the cytosol. acyl-CoA dehydrogenase (Isobutiryl-CoA) (EC 1.3.8.1), encoded by ECP03048169_RS01135.
- (R)-2,3-Dihydroxy-3-methylbutanoate → 3-methyl-2-oxobutanoate + Water in the cytosol. dihydroxy-acid dehydratase (2,3-dihydroxy-3-methylbutanoate) (EC 4.2.1.9), encoded by 1116185.3.4072.peg.
- 3-Carboxy-3-hydroxy-4-methylpentanoate + Coenzyme A + proton ⇌ 3-methyl-2-oxobutanoate + Acetyl-CoA + Water in the cytosol. 3-methyl-2-oxobutanoate synthase (EC 2.3.3.13, 4.1.3.12), encoded by 1116185.3.53.peg.
- 2-Oxoglutarate + L-valine ⇌ 3-methyl-2-oxobutanoate + L-glutamate in the cytosol. Valine Transaminase (EC 2.6.1.42, 2.6.1.6), encoded by 1116185.3.4071_18.peg.
- Pyruvate + L-valine ⇌ 3-methyl-2-oxobutanoate + L-alanine in the cytosol. Valine-pyruvate aminotransferase, reversible (EC 2.6.1.66), encoded by 1116185.3.3867.peg.
- 2-Oxoglutarate + L-isoleucine ⇌ 3-methyl-2-oxopentanoate + L-glutamate in the cytosol. Isoleucine Transaminase (EC 2.6.1.42), encoded by 1116185.3.4071_18.peg.
- 3-methyl-2-oxopentanoate + Coenzyme A + Nicotinamide adenine dinucleotide → 2-methylbutanoyl-CoA(4-) + Carbon dioxide + Nicotinamide adenine dinucleotide - reduced in the cytosol. 2-oxoisovalerate dehydrogenase (acylating; 3-methyl-2-oxopentanoate) (EC 1.2.1.25), no gene assigned.
- 2 2-methylbutanoyl-CoA(4-) + O2 → 2 2-methylcrotonoyl-CoA(4-) + 2 Water in the cytosol. (S)-2-methylbutanoyl-CoA:oxygen 2,3-oxidoreductase (EC 1.3.8.1), encoded by ECP03048169_RS01135.
- 2-Oxoglutarate + L-leucine ⇌ 4-methyl-2-oxopentanoate + L-glutamate in the cytosol. Leucine Transaminase (EC 2.6.1.42, 2.6.1.6, 2.6.1.67), encoded by 1116185.3.4071_18.peg.
- 4-methyl-2-oxopentanoate + Coenzyme A + Nicotinamide adenine dinucleotide ⇌ Carbon dioxide + Isovaleryl-CoA + Nicotinamide adenine dinucleotide - reduced in the cytosol. 2-oxoisovalerate dehydrogenase (acylating; 4-methyl-2-oxopentaoate) (EC 1.2.1.25), no gene assigned.
- 3-hydroxy-2-methylpropanoate + Nicotinamide adenine dinucleotide → 2-methyl-3-oxopropanoate + proton + Nicotinamide adenine dinucleotide - reduced in the cytosol. 3 hydroxyisobutyrate dehydrogenase (EC 1.1.1.31), encoded by ECP03048169_RS21125 or ECP03048169_RS12825.
- D-erythro-3-Methylmalate + Nicotinamide adenine dinucleotide → 2-Oxobutanoate + Carbon dioxide + Nicotinamide adenine dinucleotide - reduced in the cytosol. (2R,3S)-3-methylmalate:NAD+ oxidoreductase, encoded by 1116185.3.52.peg.
- 2-Oxobutanoate + Hydroxy ethyl Thiamin diphosphate ⇌ (S)-2-Aceto-2-hydroxybutanoate + Thiamine diphosphate in the cytosol. (S)-2-Aceto-2-hydroxybutanoate pyruvate-lyase (carboxylating) (EC 2.2.1.6), encoded by 1116185.3.3974_7.peg or 1116185.3.3975_6.peg or 1116185.3.4069_6.peg or 1116185.3.4070_7.peg or 1116185.3.58_6.peg or 1116185.3.59_7.peg.
- (S)-2-Aceto-2-hydroxybutanoate ⇌ (R)-3-Hydroxy-3-methyl-2-oxopentanoate in the cytosol. (S)-2-Aceto-2-hydroxybutanoate isomerase (EC 1.1.1.86, 5.4.99.3), encoded by ECP03048169_RS20730.
- (R)-2,3-Dihydroxy-3-methylpentanoate + Nicotinamide adenine dinucleotide phosphate ⇌ (R)-3-Hydroxy-3-methyl-2-oxopentanoate + proton + Nicotinamide adenine dinucleotide phosphate - reduced in the cytosol. (R)-2,3-Dihydroxy-3-methylpentanoate:NADP+ oxidoreductase (EC 1.1.1.86), encoded by ECP03048169_RS20730.
- (S)-2-Aceto-2-hydroxybutanoate + proton + Nicotinamide adenine dinucleotide phosphate - reduced ⇌ (R)-2,3-Dihydroxy-3-methylpentanoate + Nicotinamide adenine dinucleotide phosphate in the cytosol. ketol-acid reductoisomerase (2-Acetolactate) (EC 1.1.1.86), encoded by 1116185.3.4075.peg.
- (R)-2,3-Dihydroxy-3-methylpentanoate → 3-methyl-2-oxopentanoate + Water in the cytosol. Dihydroxy-acid dehydratase (2,3-dihydroxy-3-methylpentanoate) (EC 4.2.1.9), encoded by 1116185.3.4072.peg.
- proton + Pyruvate + Thiamine diphosphate → Carbon dioxide + Hydroxy ethyl Thiamin diphosphate in the cytosol. pyruvatethiamin diphosphate acetaldehydetransferase (EC 2.2.1.6), encoded by ((ECP03048169_RS20200 or ECP03048169_RS20700 or ECP03048169_RS00290) and (ECP03048169_RS20705 or ECP03048169_RS20195 or ECP03048169_RS00295)) or ECP03048169_RS00475.
- (S)-2-Acetolactate + Thiamine diphosphate ⇌ Hydroxy ethyl Thiamin diphosphate + Pyruvate in the cytosol. 2-Acetolactate pyruvate-lyase (carboxylating) (EC 2.2.1.6), encoded by 1116185.3.3974_7.peg or 1116185.3.3975_6.peg or 1116185.3.4069_6.peg or 1116185.3.4070_7.peg or 1116185.3.58_6.peg or 1116185.3.59_7.peg.
- S-Acetyldihydrolipoamide + Thiamine diphosphate → Hydroxy ethyl Thiamin diphosphate + lipoamide in the cytosol. Lipoamide synthase (EC 1.2.4.1), encoded by ECP03048169_RS00475.
- 3-Carboxy-2-hydroxy-4-methylpentanoate + Nicotinamide adenine dinucleotide ⇌ 3-Carboxy-4-methyl-2-oxopentanoate + proton + Nicotinamide adenine dinucleotide - reduced in the cytosol. 3-isopropylmalate dehydrogenase (EC 1.1.1.85), encoded by 1116185.3.52.peg.
- 3-Carboxy-4-methyl-2-oxopentanoate + proton → 4-methyl-2-oxopentanoate + Carbon dioxide in the cytosol. 2-Oxo-4-methyl-3-carboxypentanoate decarboxylation (EC 1.1.1.85), no gene assigned.
- 3-Carboxy-2-hydroxy-4-methylpentanoate ⇌ 2-Isopropylmaleate + Water in the cytosol. 3-isopropylmalate dehydratase (EC 4.2.1.33), encoded by 1116185.3.50_16.peg or 1116185.3.51_15.peg.
- 2-Isopropylmaleate + Water ⇌ 3-Carboxy-3-hydroxy-4-methylpentanoate in the cytosol. 2-isopropylmalate hydratase (EC 4.2.1.33), encoded by 1116185.3.50_16.peg or 1116185.3.51_15.peg.
- (R)-2,3-Dihydroxy-3-methylbutanoate + Nicotinamide adenine dinucleotide phosphate ⇌ (S)-2-Acetolactate + proton + Nicotinamide adenine dinucleotide phosphate - reduced in the cytosol. ketol-acid reductoisomerase (2,3-dihydroxy-3-methylbutanoate) (EC 1.1.1.86), encoded by 1116185.3.4075.peg.
- (S)-2-Acetolactate ⇌ 2-Oxo-3-hydroxyisovalerate in the cytosol. (S)-2-Acetolactate isomerase (EC 5.4.99.3, 1.1.1.86), encoded by 1116185.3.4075.peg.
- (R)-2,3-Dihydroxy-3-methylbutanoate + Nicotinamide adenine dinucleotide phosphate ⇌ 2-Oxo-3-hydroxyisovalerate + proton + Nicotinamide adenine dinucleotide phosphate - reduced in the cytosol. ketol-acid reductoisomerase (2,3-dihydroxy-3-methylbutanoate) (EC 1.1.1.86), encoded by 1116185.3.4075.peg.
- 2-methylacetoacetyl-CoA(4-) + Coenzyme A → Acetyl-CoA + Propanoyl-CoA in the cytosol. 2-Methylacetyl-CoA thiolase (EC 2.3.1.16), encoded by ECP03048169_RS21120 or ECP03048169_RS12830.
- proton + (S)-methylmalonyl-CoA(5-) → Carbon dioxide + Propanoyl-CoA in the cytosol. Methylmalonyl Coenzyme A Decarboxylase (EC 4.1.1.9), encoded by ECP03048169_RS15990.

Genes: ECP03048169_RS20730, 1116185.3.53.peg, 1116185.3.3974_7.peg, 1116185.3.3975_6.peg, 1116185.3.4069_6.peg, 1116185.3.4070_7.peg, 1116185.3.58_6.peg, 1116185.3.59_7.peg, ECP03048169_RS20200, ECP03048169_RS20700, ECP03048169_RS00290, ECP03048169_RS20705, ECP03048169_RS20195, ECP03048169_RS00295, ECP03048169_RS00475, ECP03048169_RS01135, 1116185.3.4075.peg, 1116185.3.4072.peg, ECP03048169_RS21125, ECP03048169_RS12825, 1116185.3.4071_18.peg, 1116185.3.52.peg, 1116185.3.50_16.peg, 1116185.3.51_15.peg, ECP03048169_RS21120, ECP03048169_RS12830, ECP03048169_RS15990, 1116185.3.3867.peg